Cardiolipin Biosynthesis CL(15:0/16:0/18:1(9Z)/22:0) (SMP0097813, PW098836)

Organism: Drosophila melanogaster
Category: Metabolic

Summary
Cardiolipin (CL) is an important component of the inner mitochondrial membrane where it constitutes about 20% of the total lipid composition. It is essential for the optimal function of numerous enzymes that are involved in mitochondrial energy metabolism (Wikipedia). Cardiolipin biosynthesis occurs mainly in the mitochondria, but there also exists an alternative synthesis route for CDP-diacylglycerol that takes place in the endoplasmic reticulum. This second route may supplement this pathway. All membrane-localized enzymes are coloured dark green in the image. First, dihydroxyacetone phosphate (or glycerone phosphate) from glycolysis is used by the cytosolic enzyme glycerol-3-phosphate dehydrogenase [NAD(+)] to synthesize sn-glycerol 3-phosphate. Second, the mitochondrial outer membrane enzyme glycerol-3-phosphate acyltransferase esterifies an acyl-group to the sn-1 position of sn-glycerol 3-phosphate to form 1-acyl-sn-glycerol 3-phosphate (lysophosphatidic acid or LPA). Third, the enzyme 1-acyl-sn-glycerol-3-phosphate acyltransferase converts LPA into phosphatidic acid (PA or 1,2-diacyl-sn-glycerol 3-phosphate) by esterifying an acyl-group to the sn-2 position of the glycerol backbone. PA is then transferred to the inner mitochondrial membrane to continue cardiolipin synthesis. Fourth, magnesium-dependent phosphatidate cytidylyltransferase catalyzes the conversion of PA into CDP-diacylglycerol. Fifth, CDP-diacylglycerol--glycerol-3-phosphate 3-phosphatidyltransferase synthesizes phosphatidylglycerophosphate (PGP). Sixth, phosphatidylglycerophosphatase and protein-tyrosine phosphatase dephosphorylates PGP to form phosphatidylglycerol (PG). Last, cardiolipin synthase catalyzes the synthesis of cardiolipin by transferring a phosphatidyl group from a second CDP-diacylglycerol to PG. It requires a divalent metal cation cofactor.

Reactions
1. NADH + Dihydroxyacetone phosphate + Hydrogen Ion => NAD + Glycerol 3-phosphate; enzyme: Glycerol-3-phosphate dehydrogenase [NAD(+)], cytoplasmic (Gpdh)
2. Pentadecanoyl-CoA + Glycerol 3-phosphate => Coenzyme A + LPA(15:0/0:0); enzyme: BcDNA.GH07066 (mino)
3. Palmityl-CoA + LPA(15:0/0:0) => Coenzyme A + PA(15:0/16:0); enzyme: 1-acyl-sn-glycerol-3-phosphate acyltransferase (Agpat1)
4. Transport: PA(15:0/16:0) [Mitochondrial Outer Membrane] => PA(15:0/16:0) [Mitochondrial Inner Membrane]
5. Cytidine triphosphate + PA(15:0/16:0) => CDP-DG(15:0/16:0) + Pyrophosphate; enzyme: Phosphatidate cytidylyltransferase (CdsA-RA); EC 2.7.7.41
6. CDP-DG(15:0/16:0) + Glycerol 3-phosphate => Cytidine monophosphate + PGP(15:0/16:0); enzyme: CDP-diacylglycerol--glycerol-3-phosphate 3-phosphatidyltransferase (PL D); EC 2.7.8.5
7. PGP(15:0/16:0) + Water => PG(15:0/16:0) + Phosphate; enzyme: Phosphatidylglycerophosphatase and protein-tyrosine phosphatase 1 (PTPMT1)
8. PG(15:0/16:0) + CDP-DG(18:1(9Z)/22:0) => Cytidine monophosphate + CL(15:0/16:0/18:1(9Z)/22:0); enzyme: Probable cardiolipin synthase (CMP-forming) (CLS)

Linked pathways
Glycolysis via Dihydroxyacetone phosphate

Proteins
Phosphatidate cytidylyltransferase (CdsA-RA, B6IDT4); BcDNA.GH07066 (mino, Q9Y137); 1-acyl-sn-glycerol-3-phosphate acyltransferase (Agpat1, Q9VYJ4); Glycerol-3-phosphate dehydrogenase [NAD(+)], cytoplasmic (Gpdh, Q9VML0); CDP-diacylglycerol--glycerol-3-phosphate 3-phosphatidyltransferase (PL D, Q9VE36); Phosphatidylglycerophosphatase and protein-tyrosine phosphatase 1 (PTPMT1, Q9VCI6); Probable cardiolipin synthase (CMP-forming) (CLS, Q9VBN4)

Metabolites
CDP-DG(15:0/16:0); CDP-DG(18:1(9Z)/22:0); CL(15:0/16:0/18:1(9Z)/22:0); Coenzyme A; Cytidine monophosphate; Cytidine triphosphate; Dihydroxyacetone phosphate; Glycerol 3-phosphate; Hydrogen Ion; LPA(15:0/0:0); NAD; NADH; PA(15:0/16:0); PG(15:0/16:0); PGP(15:0/16:0); Palmityl-CoA; Pentadecanoyl-CoA; Phosphate; Pyrophosphate; Water